filtered-Reactions.tbl (DriesClose/Validation-PaRMMoSaHN): inosine-5'-phosphate biosynthesis II
Organism: an organism or community that the file does not name
5 reactions and 3 genes.

reaction | equation | compartment | EC | gene rule | PMID
rxn00800_c0: N6-(1,2-dicarboxyethyl)AMP AMP-lyase (fumarate-forming) | Adenylosuccinate <-> AMP + Fumarate | cytosol | 4.3.2.2 | MAHDIM_09255 | -
rxn03136_c0: 1-(5'-Phosphoribosyl)-5-amino-4-(N-succinocarboxamide)-imidazole AMP-lyase | SAICAR <-> H+ + Fumarate + AICAR | cytosol | 4.3.2.2 | MAHDIM_09255 | -
rxn03137_c0: 10-Formyltetrahydrofolate:5'-phosphoribosyl-5-amino-4-imidazolecarboxamide formyltransferase | 10-Formyltetrahydrofolate + AICAR <-> Tetrahydrofolate + FAICAR | cytosol | 2.1.2.3 | MAHDIM_08250 | -
rxn00832_c0: IMP 1,2-hydrolase (decyclizing) | H2O + IMP <-> FAICAR | cytosol | 3.5.4.10 | MAHDIM_08250 | -
rxn03147_c0: 1-(5-Phosphoribosyl)-5-amino-4-carboxyimidazole:L-aspartate ligase (ADP-forming) | ATP + L-Aspartate + 5'-Phosphoribosyl-4-carboxy-5-aminoimidazole -> Phosphate + H+ + ADP + SAICAR | cytosol | 6.3.2.6 | MAHDIM_08330 | -